Transport, Outer Membrane Porin in an organism or community that the file does not name
Subsystem of bin.4.permissive (franciscozorrilla/metaGEM), a genome-scale metabolic model of an organism or community that the file does not name. It holds 61 reactions and 1 gene.
The model file names no subsystems; reactions are grouped by the subsystem or pathway that their identifiers have in BiGG, VMH, KEGG or MetaCyc, so a group may be only a fragment of its pathway.

1. LalaDgluMdap (tripeptide) transport via diffusion (extracellular to periplasm)
   L-alanine-D-glutamate-meso-2,6-diaminoheptanedioate [extracellular space] <-> L-alanine-D-glutamate-meso-2,6-diaminoheptanedioate [periplasm]

2. Acetate transport via diffusion (extracellular to periplasm)
   Acetate [extracellular space] <-> Acetate [periplasm]
   Genes: NODE_88_length_5592_cov_1_999819

3. D-alanyl-D-alanine (DalaDala) transport via diffusion (extracellular to periplasm)
   D-Alanyl-D-alanine [extracellular space] <-> D-Alanyl-D-alanine [periplasm]

4. GlcNAc-anhMurNAc transport via diffusion (extracellular to periplasm)
   N-Acetyl-D-glucosamine(anhydrous)N-Acetylmuramic acid [extracellular space] <-> N-Acetyl-D-glucosamine(anhydrous)N-Acetylmuramic acid [periplasm]

5. L-arginine transport via diffusion (extracellular to periplasm)
   L-Arginine [extracellular space] <-> L-Arginine [periplasm]

6. Butanesulfonate transport via diffusion (extracellular to periplasm)
   Butanesulfonate [extracellular space] <-> Butanesulfonate [periplasm]
   Genes: NODE_88_length_5592_cov_1_999819

7. Butyrate transport via diffusion (extracellular to periplasm)
   Butyrate (n-C4:0) [extracellular space] <-> Butyrate (n-C4:0) [periplasm]
   Genes: NODE_88_length_5592_cov_1_999819

8. Cadmium (Cd+2) transport via diffusion (extracellular to periplasm)
   Cadmium [extracellular space] <-> Cadmium [periplasm]
   Genes: NODE_88_length_5592_cov_1_999819

9. L-Cysteinylglycine transport via diffusion (extracellular to periplasm)
   Cys-Gly [extracellular space] <-> Cys-Gly [periplasm]

10. Chloride (Cl-1) transport via diffusion (extracellular to periplasm)
   Chloride [extracellular space] <-> Chloride [periplasm]
   Genes: NODE_88_length_5592_cov_1_999819

11. Chloramphenicol transport via diffusion (extracellular to periplasm)
   Chloramphenicol [extracellular space] <-> Chloramphenicol [periplasm]

12. CO2 transport via diffusion (extracellular to periplasm)
   CO2 [extracellular space] <-> CO2 [periplasm]
   Genes: NODE_88_length_5592_cov_1_999819

13. Cobalt (Co+2) transport via diffusion (extracellular to periplasm)
   Co2+ [extracellular space] <-> Co2+ [periplasm]
   Genes: NODE_88_length_5592_cov_1_999819

14. Copper (Cu+2) transport via diffusion (extracellular to periplasm)
   Cu2+ [extracellular space] <-> Cu2+ [periplasm]
   Genes: NODE_88_length_5592_cov_1_999819

15. D-Alanine transport via diffusion (extracellular to periplasm)
   D-Alanine [extracellular space] <-> D-Alanine [periplasm]

16. Doxorubicin transport via diffusion (extracellular to periplasm)
   Doxorubicin [extracellular space] <-> Doxorubicin [periplasm]

17. Ethanesulfonate transport via diffusion (extracellular to periplasm)
   Ethanesulfonate [extracellular space] <-> Ethanesulfonate [periplasm]
   Genes: NODE_88_length_5592_cov_1_999819

18. Ethanol transport via diffusion (extracellular to periplasm)
   Ethanol [extracellular space] <-> Ethanol [periplasm]
   Genes: NODE_88_length_5592_cov_1_999819

19. Iron (II) transport via diffusion (extracellular to periplasm)
   Fe2+ [extracellular space] <-> Fe2+ [periplasm]
   Genes: NODE_88_length_5592_cov_1_999819

20. Formate transport via diffusion (extracellular to periplasm)
   Formate [extracellular space] <-> Formate [periplasm]
   Genes: NODE_88_length_5592_cov_1_999819

21. Fusidic acid transport via diffusion (extracellular to periplasm)
   Fusidic acid [extracellular space] <-> Fusidic acid [periplasm]

22. D-glucuronat transport via diffusion (extracellular to periplasm)
   D-Glucuronate [extracellular space] <-> D-Glucuronate [periplasm]
   Genes: NODE_88_length_5592_cov_1_999819

23. Glycerol transport via diffusion (extracellular to periplasm)
   Glycerol [extracellular space] <-> Glycerol [periplasm]
   Genes: NODE_88_length_5592_cov_1_999819

24. H2O transport via diffusion (extracellular to periplasm)
   H2O [extracellular space] <-> H2O [periplasm]
   Genes: NODE_88_length_5592_cov_1_999819 (can also be spontaneous)

25. Hydrogen transport via diffusion (extracellular to periplasm)
   H2 [extracellular space] <-> H2 [periplasm]
   Genes: NODE_88_length_5592_cov_1_999819

26. Proton transport via diffusion (extracellular to periplasm)
   H+ [extracellular space] <-> H+ [periplasm]
   Genes: NODE_88_length_5592_cov_1_999819

27. Hypoxanthine transport via diffusion (extracellular to periplasm)
   Hypoxanthine [extracellular space] <-> Hypoxanthine [periplasm]
   Genes: NODE_88_length_5592_cov_1_999819

28. L-isoleucine transport via diffusion (extracellular to periplasm)
   L-Isoleucine [extracellular space] <-> L-Isoleucine [periplasm]
   Genes: NODE_88_length_5592_cov_1_999819

29. Inositol transport via diffusion (extracellular to periplasm)
   Myo-Inositol [extracellular space] <-> Myo-Inositol [periplasm]

30. Isethionate transport via diffusion (extracellular to periplasm)
   Isethionic acid [extracellular space] <-> Isethionic acid [periplasm]
   Genes: NODE_88_length_5592_cov_1_999819

31. Potassium transport via diffusion (extracellular to periplasm)
   Potassium [extracellular space] <-> Potassium [periplasm]
   Genes: NODE_88_length_5592_cov_1_999819

32. L-leucine transport via diffusion (extracellular to periplasm)
   L-Leucine [extracellular space] <-> L-Leucine [periplasm]
   Genes: NODE_88_length_5592_cov_1_999819

33. L-lysine transport via diffusion (extracellular to periplasm)
   L-Lysine [extracellular space] <-> L-Lysine [periplasm]
   Genes: NODE_88_length_5592_cov_1_999819

34. Methanol transport via diffusion (extracellular to periplasm)
   Methanol [extracellular space] <-> Methanol [periplasm]
   Genes: NODE_88_length_5592_cov_1_999819

35. Magnesium (Mg+2) transport via diffusion (extracellular to periplasm)
   Magnesium [extracellular space] <-> Magnesium [periplasm]
   Genes: NODE_88_length_5592_cov_1_999819

36. Minocycline transport via diffusion (extracellular to periplasm)
   Minocycline [extracellular space] <-> Minocycline [periplasm]

37. Manganese (Mn+2) transport via diffusion (extracellular to periplasm)
   Mn2+ [extracellular space] <-> Mn2+ [periplasm]
   Genes: NODE_88_length_5592_cov_1_999819

38. Molybdate transport via diffusion (extracellular to periplasm)
   Molybdate [extracellular space] <-> Molybdate [periplasm]
   Genes: NODE_88_length_5592_cov_1_999819

39. Methanesulfonate transport via diffusion (extracellular to periplasm)
   Methanesulfonate [extracellular space] <-> Methanesulfonate [periplasm]
   Genes: NODE_88_length_5592_cov_1_999819

40. Sodium transport via diffusion (extracellular to periplasm)
   Sodium [extracellular space] <-> Sodium [periplasm]
   Genes: NODE_88_length_5592_cov_1_999819

41. Ammonia transport via diffusion (extracellular to periplasm)
   Ammonium [extracellular space] <-> Ammonium [periplasm]
   Genes: NODE_88_length_5592_cov_1_999819 (can also be spontaneous)

42. Nickel transport via diffusion (extracellular to periplasm)
   Nickel [extracellular space] <-> Nickel [periplasm]
   Genes: NODE_88_length_5592_cov_1_999819

43. Nitrite transport via diffusion (extracellular to periplasm)
   Nitrite [extracellular space] <-> Nitrite [periplasm]
   Genes: NODE_88_length_5592_cov_1_999819

44. Nitrate transport via diffusion (extracellular to periplasm)
   Nitrate [extracellular space] <-> Nitrate [periplasm]
   Genes: NODE_88_length_5592_cov_1_999819

45. Ornithine transport via diffusion (extracellular to periplasm)
   Ornithine [extracellular space] <-> Ornithine [periplasm]

46. Phosphate transport via diffusion (extracellular to periplasm)
   Phosphate [extracellular space] <-> Phosphate [periplasm]
   Genes: NODE_88_length_5592_cov_1_999819

47. Propionate transport via diffusion
   Propionate (n-C3:0) [extracellular space] <-> Propionate (n-C3:0) [periplasm]
   Genes: NODE_88_length_5592_cov_1_999819

48. L-proline transport via diffusion (extracellular to periplasm)
   L-Proline [extracellular space] <-> L-Proline [periplasm]

49. Putrescine transport via diffusion (extracellular to periplasm)
   Putrescine [extracellular space] <-> Putrescine [periplasm]

50. Pyruvate transport via diffusion (extracellular to periplasm)
   Pyruvate [extracellular space] <-> Pyruvate [periplasm]
   Genes: NODE_88_length_5592_cov_1_999819

51. Ribose 5-phosphate transport via diffusion (extracellular to periplasm)
   Alpha-D-Ribose 5-phosphate [extracellular space] <-> Alpha-D-Ribose 5-phosphate [periplasm]

52. Salmochelin SX via diffusion extracellular to periplasm
   Salmochelin-SX [extracellular space] <-> Salmochelin-SX [periplasm]

53. Sulfite transport via diffusion (extracellular to periplasm)
   Sulfite [extracellular space] <-> Sulfite [periplasm]
   Genes: NODE_88_length_5592_cov_1_999819

54. Sulfate transport via diffusion (extracellular to periplasm)
   Sulfate [extracellular space] <-> Sulfate [periplasm]
   Genes: NODE_88_length_5592_cov_1_999819

55. Sulfoaceate transport via diffusion (extracellular to periplasm)
   Sulfoacetate [extracellular space] <-> Sulfoacetate [periplasm]
   Genes: NODE_88_length_5592_cov_1_999819

56. Taurine transport via diffusion (extracellular to periplasm)
   Taurine [extracellular space] <-> Taurine [periplasm]
   Genes: NODE_88_length_5592_cov_1_999819

57. L-threonine transport via diffusion (extracellular to periplasm)
   L-Threonine [extracellular space] <-> L-Threonine [periplasm]

58. Thiosulfate transport via diffusion (extracellular to periplasm)
   Thiosulfate [extracellular space] <-> Thiosulfate [periplasm]
   Genes: NODE_88_length_5592_cov_1_999819

59. Tetracycline transport via diffusion (extracellular to periplasm)
   Tetracycline [extracellular space] <-> Tetracycline [periplasm]

60. L-valine transport via diffusion (extracellular to periplasm)
   L-Valine [extracellular space] <-> L-Valine [periplasm]
   Genes: NODE_88_length_5592_cov_1_999819

61. Zinc (Zn+2) transport via diffusion (extracellular to periplasm)
   Zinc [extracellular space] <-> Zinc [periplasm]
   Genes: NODE_88_length_5592_cov_1_999819